Metabolic pathways - Bacillus sonorensis (part 8 of 8)
KEGG pathway bson01100
Organism: Bacillus sonorensis (Prokaryotes > Bacteria > Bacilli > Bacillus)
Genes are placed on KEGG's reference pathway by orthology. The organism may not use every step.

Further reactions:
  Glutathione disulfide <=> Glutathione. Hydrogen peroxide + 2 Glutathione <=> Glutathione disulfide + 2 H2O (R00274, EC 1.11.1.9). Catalysed by glutathione peroxidase: S101395_02279.
  Nitroalkane <=> Nitrite. Ethylnitronate + Oxygen + Reduced FMN <=> Acetaldehyde + Nitrite + FMN + H2O (R00025, EC 1.13.12.16). Catalysed by nitronate monooxygenase: ncd2 (S101395_01753).
  (R)-Malate <=> Pyruvate. (R)-Malate + NAD+ <=> Pyruvate + CO2 + NADH + H+ (R00215, EC 1.1.1.83). Catalysed by tartrate dehydrogenase/decarboxylase / D-malate dehydrogenase: ttuC (S101395_00641).
  4-Carboxy-4-hydroxy-2-oxoadipate <=> Oxaloacetate. 4-Carboxy-4-hydroxy-2-oxoadipate <=> Oxaloacetate + Pyruvate (R00350, EC 4.1.3.17). Catalysed by 4-hydroxy-4-methyl-2-oxoglutarate aldolase: S101395_01760.
  4-Hydroxy-2-oxoglutarate <=> Glyoxylate. 4-Hydroxy-2-oxoglutarate <=> Pyruvate + Glyoxylate (R00470, EC 4.1.3.42). Catalysed by 2-dehydro-3-deoxyphosphogluconate aldolase / (4S)-4-hydroxy-2-oxoglutarate aldolase: S101395_00322, S101395_00573.
  L-Asparagine <=> L-Aspartate. L-Asparagine + H2O <=> L-Aspartate + Ammonia (R00485, EC 3.5.1.1). Catalysed by L-asparaginase: ansA (S101395_00259), S101395_02173, S101395_04711.
  L-Asparagine <=> L-Aspartate. ATP + L-Aspartate + L-Glutamine + H2O <=> AMP + Diphosphate + L-Asparagine + L-Glutamate (R00578, EC 6.3.5.4). Catalysed by asparagine synthase (glutamine-hydrolysing): asnB (S101395_01305), S101395_03664, S101395_04172.
  ITP <=> IMP. ITP + H2O <=> IMP + Diphosphate (R00720, EC 3.6.1.66). Catalysed by XTP/dITP diphosphohydrolase: rdgB.
  ITP <=> IDP. ATP + IDP <=> ADP + ITP (R00722, EC 2.7.4.6). Catalysed by nucleoside-diphosphate kinase: S101395_02195.
  Ethanol <=> Acetaldehyde. Ethanol + NAD+ <=> Acetaldehyde + NADH + H+ (R00754, EC 1.1.1.1). Catalysed by S-(hydroxymethyl)glutathione dehydrogenase / alcohol dehydrogenase: frmA; acetaldehyde dehydrogenase / alcohol dehydrogenase: adhE; alcohol dehydrogenase, propanol-preferring: adhP.
  Maltose 6'-phosphate <=> D-Glucose 6-phosphate. H2O + Maltose 6'-phosphate <=> D-Glucose + D-Glucose 6-phosphate (R00838, EC 3.2.1.122). Catalysed by maltose-6'-phosphate glucosidase: glvA, S101395_01698.
  D-Ribose <=> D-Ribose 5-phosphate. ATP + D-Ribose <=> ADP + D-Ribose 5-phosphate (R01051, EC 2.7.1.15). Catalysed by ribokinase: rbsK (S101395_00557).
  ADP-ribose <=> D-Ribose 5-phosphate. ADP-ribose + H2O <=> AMP + D-Ribose 5-phosphate (R01054, EC 3.6.1.13, 3.6.1.-). Catalysed by ADP-ribose diphosphatase: S101395_02099.
  Butanal <=> Butanoyl-CoA. Butanal + CoA + NAD+ <=> Butanoyl-CoA + NADH + H+ (R01172, EC 1.2.1.10). Catalysed by acetaldehyde dehydrogenase / alcohol dehydrogenase: adhE.
  Butanoylphosphate <=> Butanoyl-CoA. Butanoyl-CoA + Orthophosphate <=> CoA + Butanoylphosphate (R01174, EC 2.3.1.19). Catalysed by phosphate butyryltransferase: S101395_02014.
  2-Oxosuccinamate <=> Oxaloacetate. 2-Oxosuccinamate + H2O <=> Oxaloacetate + Ammonia (R00348, EC 3.5.1.3). Catalysed by omega-amidase: S101395_03402.
  Acyl-[acyl-carrier protein] <=> trans-2,3-Dehydroacyl-[acyl-carrier protein]. Acyl-[acyl-carrier protein] + NADP+ <=> trans-2,3-Dehydroacyl-[acyl-carrier protein] + NADPH + H+ (R01404, EC 1.3.1.10, 1.3.1.104). Catalysed by enoyl-[acyl-carrier protein] reductase I: fabI; enoyl-[acyl-carrier protein] reductase III: phbB.
  1,4-beta-D-Xylan <=> D-Xylose. D-Xylose + 1,4-beta-D-Xylan <=> 1,4-beta-D-Xylan + H2O (R01433, EC 3.2.1.37). Catalysed by xylan 1,4-beta-xylosidase: S101395_01056, S101395_01680.
  D-Xylose <=> D-Xylulose (R01432, EC 5.3.1.5). Catalysed by xylose isomerase: xylA.
  Cob(I)alamin <=> Cobamide coenzyme. ATP + Cob(I)alamin <=> Triphosphate + Cobamide coenzyme (R01492, EC 2.5.1.17). Catalysed by cob(I)alamin adenosyltransferase: mmaB.
  Deoxycytidine <=> dCMP. dCMP + H2O <=> Deoxycytidine + Orthophosphate (R01664, EC 3.1.3.5). Catalysed by 5'-nucleotidase: S101395_04146; 2',3'-cyclic-nucleotide 2'-phosphodiesterase / 3'-nucleotidase / 5'-nucleotidase: yfkN.
  Deoxycytidine <=> dCMP. ATP + Deoxycytidine <=> ADP + dCMP (R01666, EC 2.7.1.74). Catalysed by deoxyadenosine/deoxycytidine kinase: S101395_00023.
  Butanoylphosphate <=> Butanoic acid. ATP + Butanoic acid <=> ADP + Butanoylphosphate (R01688, EC 2.7.2.7). Catalysed by butyrate kinase: S101395_02016.
  Butanoic acid <=> Butanoyl-CoA. Butanoyl-CoA + Acetate <=> Butanoic acid + Acetyl-CoA (R01179, EC 2.8.3.8). Catalysed by acetate CoA/acetoacetate CoA-transferase alpha subunit: atoD; acetate CoA/acetoacetate CoA-transferase beta subunit: scoB.
  (R)-S-Lactoylglutathione <=> (R)-Lactate. (R)-S-Lactoylglutathione + H2O <=> Glutathione + (R)-Lactate (R01736, EC 3.1.2.6). Catalysed by hydroxyacylglutathione hydrolase: S101395_01869.
  2-Keto-D-gluconic acid <=> D-Gluconic acid. D-Gluconic acid + NADP+ <=> 2-Keto-D-gluconic acid + NADPH + H+ (R01739, EC 1.1.1.215). Catalysed by glyoxylate/hydroxypyruvate/2-ketogluconate reductase: S101395_00687.
  O-Acetyl-L-homoserine <=> L-Homoserine. Acetyl-CoA + L-Homoserine <=> CoA + O-Acetyl-L-homoserine (R01776, EC 2.3.1.31). Catalysed by homoserine O-succinyltransferase/O-acetyltransferase: metA.
  O-Acetyl-L-homoserine <=> L-Homocysteine. O-Acetyl-L-homoserine + Thiosulfate + Thioredoxin + H+ <=> L-Homocysteine + Sulfite + Thioredoxin disulfide + Acetate (R02026). Catalysed by cystathionine gamma-synthase: metB.
  Imidazole-4-acetaldehyde <=> Imidazole-4-acetate. Imidazole-4-acetaldehyde + NAD+ + H2O <=> Imidazole-4-acetate + NADH + H+ (R04065, EC 1.2.1.3). Catalysed by aldehyde dehydrogenase (NAD+): S101395_02360.
  D-Mannitol 1-phosphate <=> D-Fructose 6-phosphate. D-Mannitol 1-phosphate + NAD+ <=> D-Fructose 6-phosphate + NADH + H+ (R00758, EC 1.1.1.17). Catalysed by mannitol-1-phosphate 5-dehydrogenase: mtlD (S101395_04505).
  (S)-Lactaldehyde <=> Methylglyoxal. (S)-Lactaldehyde + NADP+ <=> Methylglyoxal + NADPH + H+ (R02260, EC 1.1.1.283). Catalysed by methylglyoxal/glyoxal reductase: dkgA (S101395_01654), S101395_04256.
  (S)-Lactaldehyde <=> Methylglyoxal. (S)-Lactaldehyde + NAD+ <=> Methylglyoxal + NADH + H+ (R10715, EC 1.1.1.6). Catalysed by glycerol dehydrogenase: gldA.
  Nicotinamide-beta-riboside <=> Nicotinamide. Nicotinamide-beta-riboside + Orthophosphate <=> Nicotinamide + alpha-D-Ribose 1-phosphate (R02294, EC 2.4.2.1). Catalysed by purine-nucleoside phosphorylase: punA; purine-nucleoside phosphorylase: deoD.
  Nicotinamide-beta-riboside <=> Nicotinamide D-ribonucleotide. Nicotinamide D-ribonucleotide + H2O <=> Nicotinamide-beta-riboside + Orthophosphate (R02323, EC 3.1.3.5). Catalysed by 5'-nucleotidase: S101395_04146; 2',3'-cyclic-nucleotide 2'-phosphodiesterase / 3'-nucleotidase / 5'-nucleotidase: yfkN.
  Nicotinamide D-ribonucleotide <=> NAD+. ATP + Nicotinamide D-ribonucleotide <=> Diphosphate + NAD+ (R00137, EC 2.7.7.18). Catalysed by nicotinate-nucleotide adenylyltransferase: nadD.
  L-Rhamnose <=> L-Rhamnulose (R02437, EC 5.3.1.14). Catalysed by L-rhamnose isomerase: rhaA (S101395_01707).
  L-Rhamnulose <=> L-Rhamnulose 1-phosphate. ATP + L-Rhamnulose <=> ADP + L-Rhamnulose 1-phosphate (R03014, EC 2.7.1.5). Catalysed by rhamnulokinase: rhaB, S101395_04291.
  L-Rhamnulose 1-phosphate <=> Glycerone phosphate. L-Rhamnulose 1-phosphate <=> Glycerone phosphate + (S)-Lactaldehyde (R02263, EC 4.1.2.19). Catalysed by rhamnulose-1-phosphate aldolase: rhaD.
  Deoxycytidine <=> Deoxyuridine. Deoxycytidine + H2O <=> Deoxyuridine + Ammonia (R02485, EC 3.5.4.5). Catalysed by cytidine deaminase: S101395_01812, S101395_02357.
  Deoxyuridine <=> dUMP. ATP + Deoxyuridine <=> ADP + dUMP (R02099, EC 2.7.1.21). Catalysed by thymidine kinase: S101395_00435.
  Deoxyuridine <=> dUMP. dUMP + H2O <=> Deoxyuridine + Orthophosphate (R02102, EC 3.1.3.5). Catalysed by 5'-nucleotidase: S101395_04146; 2',3'-cyclic-nucleotide 2'-phosphodiesterase / 3'-nucleotidase / 5'-nucleotidase: yfkN.
  Deoxyuridine <=> Uracil. Deoxyuridine + Orthophosphate <=> Uracil + 2-Deoxy-D-ribose 1-phosphate (R02484, EC 2.4.2.2, 2.4.2.1). Catalysed by pyrimidine-nucleoside phosphorylase: S101395_04937; purine-nucleoside phosphorylase: punA; purine-nucleoside phosphorylase: deoD.
  (R)-S-Lactoylglutathione <=> Methylglyoxal. (R)-S-Lactoylglutathione <=> Glutathione + Methylglyoxal (R02530, EC 4.4.1.5). Catalysed by lactoylglutathione lyase: glo1 (S101395_00333), S101395_02974, S101395_03524.
  Mannitol <=> D-Mannitol 1-phosphate. Protein N(pi)-phospho-L-histidine + Mannitol <=> Protein histidine + D-Mannitol 1-phosphate (R02704, EC 2.7.1.197). Catalysed by mannitol PTS system EIIA component: mtlA (S101395_04506), ulaC (S101395_04520); mannitol PTS system EIICBA or EIICB component: S101395_04507.
  beta-D-Fructose 6-phosphate <=> alpha-D-Glucose 6-phosphate. alpha-D-Glucose 6-phosphate <=> beta-D-Fructose 6-phosphate (R02740, EC 5.3.1.9). Catalysed by glucose-6-phosphate isomerase: S101395_04036.
  2-Deoxy-D-ribose 1-phosphate <=> 2-Deoxy-D-ribose 5-phosphate (R02749, EC 5.4.2.7). Catalysed by phosphopentomutase: deoB, S101395_02111.
  2-Deoxy-D-ribose 5-phosphate <=> D-Glyceraldehyde 3-phosphate. 2-Deoxy-D-ribose 5-phosphate <=> D-Glyceraldehyde 3-phosphate + Acetaldehyde (R01066, EC 4.1.2.4). Catalysed by deoxyribose-phosphate aldolase: deoC (S101395_04939).
  2-Deoxy-D-ribose 5-phosphate <=> Deoxyribose. 2-Deoxy-D-ribose 5-phosphate + ADP <=> Deoxyribose + ATP (R02750, EC 2.7.1.15). Catalysed by ribokinase: rbsK.
  3-Oxoacyl-[acyl-carrier protein] <=> (3R)-3-Hydroxyacyl-[acyl-carrier protein]. (3R)-3-Hydroxyacyl-[acyl-carrier protein] + NADP+ <=> 3-Oxoacyl-[acyl-carrier protein] + NADPH + H+ (R02767, EC 1.1.1.100). Catalysed by 3-oxoacyl-[acyl-carrier protein] reductase: fabG, S101395_01704, S101395_03041, S101395_03141, S101395_03348, S101395_04397, S101395_04718.
  (3R)-3-Hydroxyacyl-[acyl-carrier protein] <=> trans-2,3-Dehydroacyl-[acyl-carrier protein]. (3R)-3-Hydroxyacyl-[acyl-carrier protein] <=> trans-2,3-Dehydroacyl-[acyl-carrier protein] + H2O (R10208, EC 4.2.1.59). Catalysed by 3-hydroxyacyl-[acyl-carrier-protein] dehydratase: fabZ, S101395_04525.
  UDP-N-acetylmuramoyl-L-alanine <=> UDP-N-acetylmuramoyl-L-alanyl-D-glutamate. ATP + UDP-N-acetylmuramoyl-L-alanine + D-Glutamate <=> ADP + Orthophosphate + UDP-N-acetylmuramoyl-L-alanyl-D-glutamate (R02783, EC 6.3.2.9). Catalysed by UDP-N-acetylmuramoylalanine--D-glutamate ligase: murD (S101395_03216).
  UDP-N-acetylmuramoyl-L-alanyl-gamma-D-glutamyl-L-lysine <=> UDPMurNAc(oyl-L-Ala-D-gamma-Glu-L-Lys-D-Ala-D-Ala). ATP + UDP-N-acetylmuramoyl-L-alanyl-gamma-D-glutamyl-L-lysine + D-Alanyl-D-alanine <=> ADP + Orthophosphate + UDPMurNAc(oyl-L-Ala-D-gamma-Glu-L-Lys-D-Ala-D-Ala) (R04573, EC 6.3.2.10). Catalysed by UDP-N-acetylmuramoyl-tripeptide--D-alanyl-D-alanine ligase: murF.
  UDPMurNAc(oyl-L-Ala-D-gamma-Glu-L-Lys-D-Ala-D-Ala) <=> MurAc(oyl-L-Ala-D-gamma-Glu-L-Lys-D-Ala-D-Ala)-diphospho-undecaprenol. UDPMurNAc(oyl-L-Ala-D-gamma-Glu-L-Lys-D-Ala-D-Ala) + di-trans,poly-cis-Undecaprenyl phosphate <=> UMP + MurAc(oyl-L-Ala-D-gamma-Glu-L-Lys-D-Ala-D-Ala)-diphospho-undecaprenol (R05629, EC 2.7.8.13). Catalysed by phospho-N-acetylmuramoyl-pentapeptide-transferase: mraY.
  MurAc(oyl-L-Ala-D-gamma-Glu-L-Lys-D-Ala-D-Ala)-diphospho-undecaprenol <=> Undecaprenyl-diphospho-N-acetylmuramoyl-(N-acetylglucosamine)-L-alanyl-gamma-D-glutamyl-L-lysyl-D-alanyl-D-alanine. MurAc(oyl-L-Ala-D-gamma-Glu-L-Lys-D-Ala-D-Ala)-diphospho-undecaprenol + UDP-N-acetyl-alpha-D-glucosamine <=> Undecaprenyl-diphospho-N-acetylmuramoyl-(N-acetylglucosamine)-L-alanyl-gamma-D-glutamyl-L-lysyl-D-alanyl-D-alanine + UDP (R05662, EC 2.4.1.227). Catalysed by UDP-N-acetylglucosamine--N-acetylmuramyl-(pentapeptide) pyrophosphoryl-undecaprenol N-acetylglucosamine transferase: murG.
  XTP <=> Xanthosine 5'-phosphate. XTP + H2O <=> Xanthosine 5'-phosphate + Diphosphate (R02720, EC 3.6.1.66). Catalysed by XTP/dITP diphosphohydrolase: rdgB.
  Pantetheine <=> Pantetheine 4'-phosphate. ATP + Pantetheine <=> ADP + Pantetheine 4'-phosphate (R02971, EC 2.7.1.33). Catalysed by type I pantothenate kinase: coaA; type III pantothenate kinase: coaX.
  3-Mercaptolactate <=> Mercaptopyruvate. 3-Mercaptolactate + NAD+ <=> Mercaptopyruvate + NADH + H+ (R03104, EC 1.1.1.27). Catalysed by L-lactate dehydrogenase: S101395_04672.
  UDP-N-acetylmuramoyl-L-alanine <=> UDP-N-acetylmuramate. ATP + UDP-N-acetylmuramate + L-Alanine <=> ADP + Orthophosphate + UDP-N-acetylmuramoyl-L-alanine (R03193, EC 6.3.2.8). Catalysed by UDP-N-acetylmuramate--alanine ligase: murC (S101395_01379).
  O-Acetyl-L-homoserine <=> L-Cystathionine. O-Acetyl-L-homoserine + L-Cysteine <=> L-Cystathionine + Acetate (R03217, EC 2.5.1.48). Catalysed by cystathionine gamma-synthase: metB.
  4-Trimethylammoniobutanal <=> 4-Trimethylammoniobutanoate. 4-Trimethylammoniobutanal + NAD+ + H2O <=> 4-Trimethylammoniobutanoate + NADH + H+ (R03283, EC 1.2.1.3). Catalysed by aldehyde dehydrogenase (NAD+): S101395_02360.
  2',3'-Cyclic AMP <=> 3'-AMP. 2',3'-Cyclic AMP + H2O <=> 3'-AMP (R03537, EC 3.1.4.16). Catalysed by 2',3'-cyclic-nucleotide 2'-phosphodiesterase / 3'-nucleotidase / 5'-nucleotidase: yfkN; 2',3'-cyclic-nucleotide 2'-phosphodiesterase: S101395_03032, S101395_03033.
  3'-AMP <=> Adenosine. 3'-AMP + H2O <=> Adenosine + Orthophosphate (R01562, EC 3.1.3.6). Catalysed by 2',3'-cyclic-nucleotide 2'-phosphodiesterase / 3'-nucleotidase / 5'-nucleotidase: yfkN.
  2',3'-Cyclic UMP <=> 3'-UMP. 2',3'-Cyclic UMP + H2O <=> 3'-UMP (R03538, EC 3.1.4.16). Catalysed by 2',3'-cyclic-nucleotide 2'-phosphodiesterase / 3'-nucleotidase / 5'-nucleotidase: yfkN; 2',3'-cyclic-nucleotide 2'-phosphodiesterase: S101395_03032, S101395_03033.
  3'-UMP <=> Uridine. 3'-UMP + H2O <=> Uridine + Orthophosphate (R01877, EC 3.1.3.6). Catalysed by 2',3'-cyclic-nucleotide 2'-phosphodiesterase / 3'-nucleotidase / 5'-nucleotidase: yfkN.
  Carbamate <=> Carbamoyl phosphate. ATP + Carbamate <=> ADP + Carbamoyl phosphate (R01395, EC 2.7.2.2, 6.3.5.5). Catalysed by carbamate kinase: arcC, S101395_03695; carbamoyl-phosphate synthase large subunit: carB, S101395_03631; carbamoyl-phosphate synthase small subunit: carA, S101395_03632.
  D-Allose 6-phosphate <=> D-Allulose 6-phosphate (R09030, EC 5.3.1.6). Catalysed by ribose 5-phosphate isomerase B: rpiB.
  L-Selenocysteine <=> L-Alanine + Hydrogen selenide. L-Selenocysteine + Reduced acceptor <=> Hydrogen selenide + L-Alanine + Acceptor (R03599, EC 4.4.1.16). Catalysed by cysteine desulfurase / selenocysteine lyase: sufS (S101395_04183).
  Phylloquinone <=> Phylloquinol. Phylloquinone + NADH + H+ <=> Phylloquinol + NAD+ (R03816, EC 1.6.5.2). Catalysed by NAD(P)H dehydrogenase (quinone): nqo1; NAD(P)H dehydrogenase (quinone): S101395_03878; NAD(P)H dehydrogenase (quinone): qorB.
  Glutaminyl-tRNA <=> L-Glutamyl-tRNA(Gln). Glutaminyl-tRNA + L-Glutamate + Orthophosphate + ADP <=> L-Glutamyl-tRNA(Gln) + L-Glutamine + ATP + H2O (R03905, EC 6.3.5.7). Catalysed by aspartyl-tRNA(Asn)/glutamyl-tRNA(Gln) amidotransferase subunit A: gatA (S101395_00924); aspartyl-tRNA(Asn)/glutamyl-tRNA(Gln) amidotransferase subunit B: gatB (S101395_00925); aspartyl-tRNA(Asn)/glutamyl-tRNA(Gln) amidotransferase subunit C: gatC (S101395_00923).
  L-Glutamyl-tRNA(Gln) <=> L-Glutamate. ATP + L-Glutamate + tRNA(Gln) <=> AMP + Diphosphate + L-Glutamyl-tRNA(Gln) (R03651, EC 6.1.1.24). Catalysed by nondiscriminating glutamyl-tRNA synthetase: gltX.
  2',3'-Cyclic CMP <=> 3'-CMP. 2',3'-Cyclic CMP + H2O <=> 3'-CMP (R03929, EC 3.1.4.16). Catalysed by 2',3'-cyclic-nucleotide 2'-phosphodiesterase / 3'-nucleotidase / 5'-nucleotidase: yfkN; 2',3'-cyclic-nucleotide 2'-phosphodiesterase: S101395_03032, S101395_03033.
  3'-CMP <=> Cytidine. 3'-CMP + H2O <=> Cytidine + Orthophosphate (R02370, EC 3.1.3.6). Catalysed by 2',3'-cyclic-nucleotide 2'-phosphodiesterase / 3'-nucleotidase / 5'-nucleotidase: yfkN.
  2-Methylbut-2-enoyl-CoA <=> (S)-2-Methylbutanoyl-CoA. (S)-2-Methylbutanoyl-CoA + Acceptor <=> 2-Methylbut-2-enoyl-CoA + Reduced acceptor (R03172, EC 1.3.8.1). Catalysed by butyryl-CoA dehydrogenase: S101395_00424.
  5-Hydroxyindoleacetaldehyde <=> 5-Hydroxyindoleacetate. 5-Hydroxyindoleacetaldehyde + NAD+ + H2O <=> 5-Hydroxyindoleacetate + H+ + NADH (R04903, EC 1.2.1.3). Catalysed by aldehyde dehydrogenase (NAD+): S101395_02360.
  L-Selenocysteine <=> L-Selenocystathionine. O-Phosphorylhomoserine + L-Selenocysteine <=> L-Selenocystathionine + Orthophosphate (R04944, EC 2.5.1.48). Catalysed by cystathionine gamma-synthase: metB.
  L-Selenocystathionine <=> Selenohomocysteine. L-Selenocystathionine + H2O <=> Selenohomocysteine + Ammonia + Pyruvate (R04941, EC 4.4.1.13). Catalysed by cysteine-S-conjugate beta-lyase: metC; cysteine-S-conjugate beta-lyase: patB.
  Selenohomocysteine <=> L-Selenomethionine. Selenohomocysteine + 5-Methyltetrahydropteroyltri-L-glutamate <=> L-Selenomethionine + Tetrahydropteroyltri-L-glutamate (R09365, EC 2.1.1.13, 2.1.1.14). Catalysed by 5-methyltetrahydrofolate--homocysteine methyltransferase: metH; 5-methyltetrahydropteroyltriglutamate--homocysteine methyltransferase: metE; methionine synthase / methylenetetrahydrofolate reductase (NADH): mmuM.
  L-Selenomethionine <=> Selenomethionyl-tRNA(Met). ATP + L-Selenomethionine + tRNA(Met) <=> AMP + Diphosphate + Selenomethionyl-tRNA(Met) (R04773, EC 6.1.1.10). Catalysed by methionyl-tRNA synthetase: marS (S101395_00052).
  L-Selenocysteine <=> L-Selenocystathionine. O-Succinyl-L-homoserine + L-Selenocysteine <=> L-Selenocystathionine + Succinate (R04946, EC 2.5.1.48). Catalysed by cystathionine gamma-synthase: metB.
  2',3'-Cyclic GMP <=> Guanosine 3'-phosphate. 2',3'-Cyclic GMP + H2O <=> Guanosine 3'-phosphate (R05135, EC 3.1.4.16). Catalysed by 2',3'-cyclic-nucleotide 2'-phosphodiesterase / 3'-nucleotidase / 5'-nucleotidase: yfkN; 2',3'-cyclic-nucleotide 2'-phosphodiesterase: S101395_03032, S101395_03033.
  Guanosine 3'-phosphate <=> Guanosine. Guanosine 3'-phosphate + H2O <=> Guanosine + Orthophosphate (R02148, EC 3.1.3.6). Catalysed by 2',3'-cyclic-nucleotide 2'-phosphodiesterase / 3'-nucleotidase / 5'-nucleotidase: yfkN.
  trans-3-Chloroacrylic acid <=> trans-3-Chloroallyl aldehyde. trans-3-Chloroallyl aldehyde + H2O <=> trans-3-Chloroacrylic acid + 2 H+ (R05237, EC 1.2.1.3). Catalysed by aldehyde dehydrogenase (NAD+): S101395_02360.
  trans-3-Chloroallyl aldehyde <=> trans-3-Chloro-2-propene-1-ol. trans-3-Chloro-2-propene-1-ol + NAD+ <=> trans-3-Chloroallyl aldehyde + NADH + H+ (R05233, EC 1.1.1.1). Catalysed by S-(hydroxymethyl)glutathione dehydrogenase / alcohol dehydrogenase: frmA; acetaldehyde dehydrogenase / alcohol dehydrogenase: adhE; alcohol dehydrogenase, propanol-preferring: adhP.
  cis-3-Chloroacrylic acid <=> cis-3-Chloroallyl aldehyde. cis-3-Chloroallyl aldehyde + H2O <=> cis-3-Chloroacrylic acid + 2 H+ (R05238, EC 1.2.1.3). Catalysed by aldehyde dehydrogenase (NAD+): S101395_02360.
  cis-3-Chloroallyl aldehyde <=> cis-3-Chloro-2-propene-1-ol. cis-3-Chloro-2-propene-1-ol + NAD+ <=> cis-3-Chloroallyl aldehyde + NADH + H+ (R05234, EC 1.1.1.1). Catalysed by S-(hydroxymethyl)glutathione dehydrogenase / alcohol dehydrogenase: frmA; acetaldehyde dehydrogenase / alcohol dehydrogenase: adhE; alcohol dehydrogenase, propanol-preferring: adhP.
  Chloroacetic acid <=> Chloroacetaldehyde. Chloroacetaldehyde + NAD+ + H2O <=> Chloroacetic acid + NADH + H+ (R05286, EC 1.2.1.3). Catalysed by aldehyde dehydrogenase (NAD+): S101395_02360.
  Chloroacetic acid <=> Glycolate. Chloroacetic acid + H2O <=> Glycolate + Hydrochloric acid (R05287, EC 3.8.1.2). Catalysed by 2-haloacid dehalogenase: S101395_04817.
  4-Chlorocatechol <=> 5-Chloro-2-hydroxymuconic semialdehyde. 4-Chlorocatechol + Oxygen <=> 5-Chloro-2-hydroxymuconic semialdehyde (R05406, EC 1.13.11.2). Catalysed by catechol 2,3-dioxygenase: catE.
  D-Galactarate <=> 5-Dehydro-4-deoxy-D-glucarate. D-Galactarate <=> 5-Dehydro-4-deoxy-D-glucarate + H2O (R05608, EC 4.2.1.42). Catalysed by galactarate dehydratase: garD (S101395_04743).
  D-Sorbitol <=> Sorbitol 6-phosphate. Protein N(pi)-phospho-L-histidine + D-Sorbitol <=> Protein histidine + Sorbitol 6-phosphate (R05820, EC 2.7.1.198). Catalysed by glucitol/sorbitol PTS system EIIA component: srlB (S101395_00525); glucitol/sorbitol PTS system EIIB component: srlE (S101395_00524); glucitol/sorbitol PTS system EIIC component: S101395_00523.
  Sorbitol 6-phosphate <=> D-Fructose 6-phosphate. Sorbitol 6-phosphate + NAD+ <=> D-Fructose 6-phosphate + NADH + H+ (R07133, EC 1.1.1.140). Catalysed by sorbitol-6-phosphate 2-dehydrogenase: S101395_00526.
  (R,R)-Tartaric acid <=> 2-Hydroxy-3-oxosuccinate. (R,R)-Tartaric acid + NAD+ <=> 2-Hydroxy-3-oxosuccinate + NADH + H+ (R06180, EC 1.1.1.93). Catalysed by tartrate dehydrogenase/decarboxylase / D-malate dehydrogenase: ttuC.
  (R)-Lipoate <=> Lipoyl-AMP. ATP + (R)-Lipoate <=> Diphosphate + Lipoyl-AMP (R07770, EC 6.3.1.20). Catalysed by lipoate---protein ligase: S101395_03731.
  1D-chiro-Inositol <=> 1-Keto-D-chiro-inositol. 1D-chiro-Inositol + NAD+ <=> 1-Keto-D-chiro-inositol + NADH + H+ (R09951, EC 1.1.1.369). Catalysed by myo-inositol 2-dehydrogenase / D-chiro-inositol 1-dehydrogenase: iolG, S101395_04959.
  1-Keto-D-chiro-inositol <=> 2,4,6/3,5-Pentahydroxycyclohexanone (R09952, EC 5.3.99.11). Catalysed by 2-keto-myo-inositol isomerase: iolI (S101395_04956).
  scyllo-Inositol <=> 2,4,6/3,5-Pentahydroxycyclohexanone. scyllo-Inositol + NAD+ <=> 2,4,6/3,5-Pentahydroxycyclohexanone + NADH + H+ (R09953, EC 1.1.1.370). Catalysed by scyllo-inositol 2-dehydrogenase (NAD+): iolX (S101395_03659).
  scyllo-Inositol <=> 2,4,6/3,5-Pentahydroxycyclohexanone. scyllo-Inositol + NADP+ <=> 2,4,6/3,5-Pentahydroxycyclohexanone + NADPH + H+ (R09954, EC 1.1.1.371, 1.1.1.-). Catalysed by scyllo-inositol 2-dehydrogenase (NADP+): S101395_04298; scyllo-inositol 2-dehydrogenase (NADP+): S101395_04022.
  Linamarin <=> Acetone cyanohydrin. Linamarin + H2O <=> Acetone cyanohydrin + beta-D-Glucose (R10040, EC 3.2.1.21). Catalysed by beta-glucosidase: bglX.
  Propane-1,2-diol <=> Hydroxyacetone. Propane-1,2-diol + NAD+ <=> Hydroxyacetone + NADH + H+ (R10717, EC 1.1.1.6). Catalysed by glycerol dehydrogenase: gldA.
  (S)-2-Aminobutanoate <=> 2-Oxobutanoate. (S)-2-Aminobutanoate + 2-Oxoglutarate <=> 2-Oxobutanoate + L-Glutamate (R10991, EC 2.6.1.42). Catalysed by branched-chain amino acid aminotransferase: S101395_00305, S101395_01527.
  (R)-Lipoate <=> Enzyme N6-(lipoyl)lysine. ATP + (R)-Lipoate + [Lipoyl-carrier protein]-L-lysine <=> Protein N6-(lipoyl)lysine + AMP + Diphosphate (R11143, EC 6.3.1.20). Catalysed by lipoate---protein ligase: S101395_03731.
  Isomaltose <=> D-Glucose. Isomaltose + H2O <=> alpha-D-Glucose + D-Glucose (R01718, EC 3.2.1.10). Catalysed by oligo-1,6-glucosidase: malZ.
  Acyl-[acyl-carrier protein] <=> Acyl phosphate. Acyl-[acyl-carrier protein] + Orthophosphate <=> Acyl phosphate + Acyl-carrier protein (R12240, EC 2.3.1.274). Catalysed by phosphate acyltransferase: plsX (S101395_03143).
  (R)-Lipoate <=> Lipoylprotein. ATP + (R)-Lipoate + Glycine cleavage system H <=> Lipoylprotein + AMP + Diphosphate (R12433, EC 6.3.1.20). Catalysed by lipoate---protein ligase: S101395_03731.
  Dihydrolipoate <=> Dihydrolipoyl-AMP. ATP + Dihydrolipoate <=> Dihydrolipoyl-AMP + Diphosphate (R12434). Catalysed by lipoate---protein ligase: S101395_03731.
  Daidzin <=> Daidzein. Daidzin + H2O <=> Daidzein + beta-D-Glucose (R13051, EC 3.2.1.21). Catalysed by beta-glucosidase: bglX.
  Acyl-[acyl-carrier protein] + Malonyl-[acyl-carrier protein] <=> 3-Oxoacyl-[acyl-carrier protein] + CO2 + Acyl-carrier protein (R02768, EC 2.3.1.179). Catalysed by 3-oxoacyl-[acyl-carrier-protein] synthase II: fabF, S101395_03621.

Other genes on the map:
  S101395_00458: ATP synthase subunit [K02108]
  S101395_00460: ATP synthase subunit [K02109]
  S101395_00459: ATP synthase subunit [K02110]
  atpA (S101395_00462): H(+)-transporting two-sector ATPase [K02111; EC 7.1.2.2, 7.2.2.1]
  atpD (S101395_00464): H(+)-transporting two-sector ATPase [K02112; EC 7.1.2.2, 7.2.2.1]
  S101395_00461: ATP synthase subunit delta [K02113]
  S101395_00465: ATP synthase epsilon chain [K02114]
  S101395_00463: ATP synthase gamma chain [K02115]
  coxA (S101395_03249): Cytochrome-c oxidase [K02274; EC 7.1.1.9]
  coxB (S101395_03250): Cytochrome-c oxidase [K02275; EC 7.1.1.9]
  coxC (S101395_03248): Cytochrome-c oxidase [K02276; EC 7.1.1.9]
  coxD (S101395_03247): Cytochrome-c oxidase [K02277; EC 7.1.1.9]
  nagB (S101395_04766): Glucosamine-6-phosphate deaminase [K02564; EC 3.5.99.6]
  S101395_05049: Glucosamine-6-phosphate deaminase [K02564; EC 3.5.99.6]
  S101395_02501: NADH dehydrogenase [K03885; EC 1.6.5.9]
  S101395_04113: NADH dehydrogenase [K03885; EC 1.6.5.9]
  qcrA (S101395_02213): Menaquinol-cytochrome c reductase iron-sulfur subunit [K03886; EC 7.1.1.8]
  S101395_02214: Menaquinol-cytochrome c reductase cytochrome b subunit [K03887; EC 7.1.1.8]
  S101395_02215: Menaquinol-cytochrome c reductase cytochrome b/c subunit [K03888; EC 7.1.1.8]
  S101395_02238: Penicillin-binding protein 1A/1B [K05366; EC 2.4.99.28, 3.4.16.4]
  dacC (S101395_00014): Serine-type D-Ala-D-Ala carboxypeptidase [K07258; EC 3.4.16.4]
  S101395_02113: Serine-type D-Ala-D-Ala carboxypeptidase [K07258; EC 3.4.16.4]
  S101395_02144: Serine-type D-Ala-D-Ala carboxypeptidase [K07258; EC 3.4.16.4]
  dacB (S101395_02502): D-alanyl-D-alanine carboxypeptidase DacC [K07259; EC 3.4.16.4, 3.4.21.-]
  vanY (S101395_02322): Serine-type D-Ala-D-Ala carboxypeptidase [K07260; EC 3.4.17.14]
  S101395_03219: Stage V sporulation protein D [K08384]
  S101395_03220: Penicillin-binding protein 2B [K08724]
  S101395_03743: Penicillin-binding protein 1F [K12555; EC 2.4.99.28, 3.4.16.4]
  S101395_04050: Penicillin-binding protein [K18770; EC 2.4.99.28, 3.4.16.4]
  mrcA (S101395_00407): Penicillin-binding protein 2D [K21464; EC 2.4.99.28, 3.4.16.4]
  S101395_01847: uncharacterized protein [K21465]
  S101395_03345: Penicillin-binding protein [K21466]
  S101395_04876: N-acetylmuramoyl-L-alanine amidase [K21469; EC 3.4.16.4]

Modules complete in this genome:
  Valine/isoleucine biosynthesis, pyruvate => valine / 2-oxobutanoate => isoleucine (M00019)
  Serine biosynthesis, glycerate-3P => serine (M00020)
  Cysteine biosynthesis, serine => cysteine (M00021)
  Shikimate pathway, phosphoenolpyruvate + erythrose-4P => chorismate (M00022)
  Riboflavin biosynthesis, plants and bacteria, GTP => riboflavin/FMN/FAD (M00125)
  Tetrahydrofolate biosynthesis, GTP => THF (M00126)
  C10-C20 isoprenoid biosynthesis, bacteria (M00364)
  Histidine biosynthesis, PRPP => histidine (M00026)
  Ornithine biosynthesis, glutamate => ornithine (M00028)
  De novo purine biosynthesis, PRPP + glutamine => IMP (M00048)
  Adenine ribonucleotide biosynthesis, IMP => ADP,ATP (M00049)
  Guanine ribonucleotide biosynthesis, IMP => GDP,GTP (M00050)
  Pyrimidine ribonucleotide biosynthesis, UMP => UDP/UTP,CDP/CTP (M00052)
  Deoxyribonucleotide biosynthesis, ADP/GDP/CDP/UDP => dATP/dGTP/dCTP/dUTP (M00053)
  Methionine salvage pathway (M00034)
  beta-Oxidation, acyl-CoA synthesis (M00086)
  Polyamine biosynthesis, arginine => agmatine => putrescine => spermidine (M00133)
  C1-unit interconversion, prokaryotes (M00140)
  Formaldehyde assimilation, ribulose monophosphate pathway (M00345)
  Citrate cycle, first carbon oxidation, oxaloacetate => 2-oxoglutarate (M00010)
  Citrate cycle, second carbon oxidation, 2-oxoglutarate => oxaloacetate (M00011)
  Glyoxylate cycle (M00012)
  Glycolysis, core module involving three-carbon compounds (M00002)
  Gluconeogenesis, oxaloacetate => fructose-6P (M00003)
  Pentose phosphate pathway (Pentose phosphate cycle) (M00004)
  PRPP biosynthesis, ribose-5P => PRPP (M00005)
  Pentose phosphate pathway, oxidative phase, glucose-6P => ribulose-5P (M00006)
  Glycolysis (Embden-Meyerhof pathway), glucose => pyruvate (M00001)
  NAD biosynthesis, aspartate => quinolinate => NAD (M00115)
  Menaquinone biosynthesis, chorismate (+ polyprenyl-PP) => menaquinol (M00116)
  Pantothenate biosynthesis, valine/L-aspartate => pantothenate (M00119)
  Lysine biosynthesis, acetyl-DAP pathway, aspartate => lysine (M00525)
  Pentose phosphate pathway, non-oxidative phase, fructose-6P => ribose-5P (M00007)
  Citrate cycle (TCA cycle, Krebs cycle) (M00009)
  Proline biosynthesis, glutamate => proline (M00015)
  Methionine biosynthesis, aspartate => homoserine => methionine (M00017)
  Threonine biosynthesis, aspartate => homoserine => threonine (M00018)
  Coenzyme A biosynthesis, pantothenate => CoA (M00120)
  Biotin biosynthesis, pimeloyl-ACP/CoA => biotin (M00123)
  C5 isoprenoid biosynthesis, non-mevalonate pathway (M00096)
  Assimilatory sulfate reduction, sulfate => H2S (M00176)
  Cytochrome bc1 complex respiratory unit (M00151)
  Cytochrome c oxidase, prokaryotes (M00155)
  UDP-Glc biosynthesis, Glc => UDP-Glc (M00549)
  Betaine biosynthesis, choline => betaine (M00555)
  Glycine cleavage system (M00621)
  Galactose degradation, Leloir pathway, galactose => alpha-D-glucose-1P (M00632)
  Cytochrome aa3-600 menaquinol oxidase (M00416)
  Assimilatory nitrate reduction, nitrate => ammonia (M00531)
  UDP-Gal biosynthesis, Gal => UDP-Gal (M00554)
  Isoleucine biosynthesis, threonine => 2-oxobutanoate => isoleucine (M00570)
  Galacturonate degradation, bacteria, galacturonate => pyruvate + glyceraldehyde-3P (M00631)
  F-type ATPase, prokaryotes and chloroplasts (M00157)
  Biotin biosynthesis, BioI pathway, long-chain-acyl-ACP => pimeloyl-ACP => biotin (M00573)
  Biotin biosynthesis, BioW pathway, pimelate => pimeloyl-CoA => biotin (M00577)
  Phosphate acetyltransferase-acetate kinase pathway, acetyl-CoA => acetate (M00579)
  Leucine biosynthesis, 2-oxoisovalerate => 2-oxoisocaproate (M00432)
  Fatty acid biosynthesis, initiation (M00082)
  Fatty acid biosynthesis, elongation (M00083)
  Pyruvate oxidation, pyruvate => acetyl-CoA (M00307)
  Cysteine biosynthesis, methionine => cysteine (M00609)
  Phosphatidylethanolamine (PE) biosynthesis, PA => PS => PE (M00093)
  Arginine biosynthesis, ornithine => arginine (M00844)
  Siroheme biosynthesis, glutamyl-tRNA => siroheme (M00846)
  Kanosamine biosynthesis, glucose-6P => kanosamine (M00877)
  Lipoic acid biosynthesis, animals and bacteria, octanoyl-ACP => dihydrolipoyl-H => dihydrolipoyl-E2 (M00883)
  Molybdenum cofactor biosynthesis, GTP => molybdenum cofactor (M00880)
  Pyrimidine deoxyribonucleotide biosynthesis, UDP => dTTP (M00938)
  Staphylopine biosynthesis, L-histidine => staphylopine (M00949)
  Proline degradation, proline => glutamate (M00970)
  Proline metabolism (M00972)
  Heme biosynthesis, bacteria, glutamyl-tRNA => coproporphyrin III => heme (M00926)
  UDP-GlcNAc biosynthesis, prokaryotes, Fru-6P => UDP-GlcNAc (M00909)
  Pyridoxal phosphate biosynthesis, R5P + glyceraldehyde-3P + glutamine => pyridoxal-P (M00916)
  Thiamine salvage pathway, HMP/HET => TMP (M00899)
  Thiamine biosynthesis, prokaryotes, AIR (+ DXP/glycine) => TMP/TPP (M00895)
  UDP-MurNAc biosynthesis, Fru-6P => UDP-MurNAc (M00995)
  PreQ1 biosynthesis, GTP => 7-Aminomethyl-7-deazaguanine (M00988)
  UDP-ManNAcA biosynthesis, UDP-GlcNAc => UDP-ManNAcA (M01014)
  Methylcitrate cycle (M00982)

Related pathways:
  Glycolysis / Gluconeogenesis; Citrate cycle (TCA cycle); Pentose phosphate pathway; Pentose and glucuronate interconversions; Fructose and mannose metabolism; Galactose metabolism; Ascorbate and aldarate metabolism; Fatty acid biosynthesis; Fatty acid degradation; Ubiquinone and other terpenoid-quinone biosynthesis; Oxidative phosphorylation; Arginine biosynthesis; Purine metabolism; Pyrimidine metabolism; Alanine, aspartate and glutamate metabolism; Glycine, serine and threonine metabolism; Monobactam biosynthesis; Cysteine and methionine metabolism; Valine, leucine and isoleucine degradation; Valine, leucine and isoleucine biosynthesis; Lysine biosynthesis; Lysine degradation; Penicillin and cephalosporin biosynthesis; Arginine and proline metabolism; Carbapenem biosynthesis; Histidine metabolism; Tyrosine metabolism; Phenylalanine metabolism; Chlorocyclohexane and chlorobenzene degradation; Benzoate degradation; Tryptophan metabolism; Phenylalanine, tyrosine and tryptophan biosynthesis; Novobiocin biosynthesis; beta-Alanine metabolism; Taurine and hypotaurine metabolism; Selenocompound metabolism; Cyanoamino acid metabolism; D-Amino acid metabolism; Glutathione metabolism; Starch and sucrose metabolism; Other glycan degradation; Amino sugar and nucleotide sugar metabolism; Streptomycin biosynthesis; O-Antigen nucleotide sugar biosynthesis; O-Antigen repeat unit biosynthesis; Exopolysaccharide biosynthesis; Peptidoglycan biosynthesis; Teichoic acid biosynthesis; Glycerolipid metabolism; Inositol phosphate metabolism; Glycerophospholipid metabolism; alpha-Linolenic acid metabolism; Pyruvate metabolism; Dioxin degradation; Xylene degradation; Chloroalkane and chloroalkene degradation; Naphthalene degradation; Aminobenzoate degradation; Glyoxylate and dicarboxylate metabolism; Propanoate metabolism; Styrene degradation; Butanoate metabolism; C5-Branched dibasic acid metabolism; One carbon pool by folate; Methane metabolism; Carbon fixation by Calvin cycle; Other carbon fixation pathways; Thiamine metabolism; Riboflavin metabolism; Vitamin B6 metabolism; Nicotinate and nicotinamide metabolism; Pantothenate and CoA biosynthesis; Biotin metabolism; Lipoic acid metabolism; Folate biosynthesis; Porphyrin metabolism; Terpenoid backbone biosynthesis; Pinene, camphor and geraniol degradation; Nitrogen metabolism; Sulfur metabolism; Degradation of flavonoids; Biosynthesis of various antibiotics; Biosynthesis of various plant secondary metabolites; Biosynthesis of siderophore group nonribosomal peptides
